Exchange and demand reactions in [Ruminococcaceae] bacterium CIM:MAG 1403 (metagenomic species pangenome msp_0521)
Subsystem of Gut microbiome atlas model msp_0521, a genome-scale metabolic model of [Ruminococcaceae] bacterium CIM:MAG 1403 (metagenomic species pangenome msp_0521). It holds 142 reactions.

Boundary reactions, boundary, both ways: Cl-; Cu2+; Mg; Ca2+; H2O; H2; Fe2+; fe3; L-Alanine; L-Arginine; L-Asparagine; L-Aspartate; L-Cysteine; L-Glutamate; L-Glutamine; L-Histidine; L-Isoleucine; L-Leucine; L-Lysine; L-Methionine; L-Phenylalanine; L-Threonine; L-Tryptophan; L-Tyrosine; L-Valine; Glycine; L-Proline; Mn2+; Co2+; Folate; H+; Zn2+; L-Serine.
Boundary reactions, boundary, enters the system: Sulfate; Phosphate; D-Glucose; Adenosine; AMP; Deoxyadenosine; Deoxycytidine; D-Ribose; Heme; HYXN; Inosine; LACT; L-Arabinose; Maltose; Niacin; Pyridoxal; Riboflavin; Sucrose; Thyminose; Uracil; Uridine; D-Arabinose; PAN; D-Fructose; D-Mannose; L-Rhamnose; beta D-Galactose; Starch; Melibiose.
Boundary reactions, boundary, closed by default: NH3; Nitrite; O2; Amylotriose; BIOT; Cytidine; Cytosine; D-Alanine; Deoxyguanosine; Deoxyinosine; Deoxyuridine; D-Serine; GLUM; Glycerol; GSH; Guanine; Homocysteine; L-Inositol; Ornithine; PPi; XAN; (R)-3-Hydroxybutanoate; 5'-Deoxyadenosine; BET; Calomide; Cbl; Citrate; Cys-Gly; Glycolaldehyde; Maltohexaose; Methanol; N-Acetyl-D-glucosamine; PM; Putrescine; Sorbitol; Spermidine; Taurine; Thiamin; TRHL; Adenine; Nicotinamide; 4-Hydroxybenzoate; D-Glutamate; N-Acetyl-D-mannosamine; Siroheme; Menaquinone 7; 2-Demethylmenaquinone 8; Menaquinone 8; Ubiquinone-8; ABEE; Neu5Ac; Nicotinamide ribonucleotide; 1,2-Diacyl-sn-glycerol dioctadecanoyl; Cholesterol; L-Fucose; Arabinan; Amylose; Melitose; H2O2; NO; Sulfite.
Boundary reactions, boundary, leaves the system: Biomass; D-Lactate; Ethanol; Formate; L-Lactate; Propionate; CO2; Acetate; Succinate; (S,S)-2,3-Butanediol; BDOH; H2S; Acetaldehyde; Choline; Acetoacetate; Formaldehyde; Fumarate; indol; Isovaleric acid.